A KEGG organism pathway
Organism: Staphylococcus aureus subsp. aureus T0131 (MRSA) (Prokaryotes > Bacteria > Bacilli > Staphylococcus)
Projected from a reference pathway through KEGG orthologs, so not all of it need apply to this organism.

[Genes]
SAT0131_02241: D-alanine--D-alanine ligase [K01921; EC 6.3.2.4]
SAT0131_01474: Alanine racemase 2 [K01775; EC 5.1.1.1]
SAT0131_02227: Alanine racemase 1 [K01775; EC 5.1.1.1]
SAT0131_02240: UDP-N-acetylmuramoyl-tripeptide--D-alanyl-D-alanine ligase [K01929; EC 6.3.2.10]
SAT0131_01227: Phospho-N-acetylmuramoyl-pentapeptide-transferase [K01000; EC 2.7.8.13]
SAT0131_01498: UDP-N-acetylglucosamine--N-acetylmuramyl-(pentapeptide) pyrophosphoryl-undecaprenol N-acetylglucosamine transferase [K02563; EC 2.4.1.227]

The pathway described above: Vancomycin resistance - Staphylococcus aureus subsp. aureus T0131 (MRSA)
KEGG pathway sut01502
Class: Human Diseases > Drug resistance: antimicrobial
